(R)-cysteate degradation in an organism or community that the file does not name
Subsystem of GCA_014931415.1 (dienerlab/2026_strain_course), a genome-scale metabolic model of an organism or community that the file does not name. It holds 7 reactions and 2 genes.

1. L-Aspartate:2-oxoglutarate aminotransferase (rxn00260_c0), EC 2.6.1.1, 2.6.1.57, 2.6.1.27
   2-Oxoglutarate + L-Aspartate <=> Oxaloacetate + L-Glutamate  (cytosol)
   Genes: CP063121_1_1202 or CP063121_1_1426

2. L-Phenylalanine:2-oxoglutarate aminotransferase (rxn00493_c0), EC 2.6.1.1, 2.6.1.57, 2.6.1.27
   2-Oxoglutarate + L-Phenylalanine <=> L-Glutamate + Phenylpyruvate  (cytosol)
   Genes: CP063121_1_1202 or CP063121_1_1426

3. L-Tyrosine:2-oxoglutarate aminotransferase (rxn00527_c0), EC 2.6.1.1, 2.6.1.57, 2.6.1.27
   2-Oxoglutarate + L-Tyrosine <=> L-Glutamate + p-hydroxyphenylpyruvate  (cytosol)
   Genes: CP063121_1_1202 or CP063121_1_1426

4. L-Cysteine:2-oxoglutarate aminotransferase (rxn00647_c0), EC 2.6.1.1, 2.6.1.57, 2.6.1.27
   2-Oxoglutarate + L-Cysteine <=> L-Glutamate + Mercaptopyruvate  (cytosol)
   Genes: CP063121_1_1202 or CP063121_1_1426

5. L-Cysteate:2-oxoglutarate aminotransferase (rxn01757_c0), EC 2.6.1.1, 2.6.1.57, 2.6.1.27
   2-Oxoglutarate + L-Cysteate <=> L-Glutamate + 3-Sulfopyruvate  (cytosol)
   Genes: CP063121_1_1202 or CP063121_1_1426

6. 3-Sulfino-L-alanine:2-oxoglutarate aminotransferase (rxn01906_c0), EC 2.6.1.1, 2.6.1.57, 2.6.1.27
   2-Oxoglutarate + 3-Sulfinoalanine <=> L-Glutamate + 3-Sulfinopyruvate  (cytosol)
   Genes: CP063121_1_1202 or CP063121_1_1426

7. L-erythro-4-Hydroxyglutamate:2-oxoglutarate aminotransferase (rxn15507_c0), EC 2.6.1.1, 2.6.1.57, 2.6.1.27
   2-Oxoglutarate + (2S,4R)-2-amino-4-hydroxypentanedioate <=> L-Glutamate + (2R)-2-hydroxy-4-oxopentanedioate  (cytosol)
   Genes: CP063121_1_1202 or CP063121_1_1426

Genes: CP063121_1_1202, CP063121_1_1426